Pseudomonas_E_yamanorum_MAG_01__testmultiplegenomes_RAST_fbamodel_SEED_model (TheMEMOLab/SalmonMicrobialGenomeAtlas_SMGA): Benzoate degradation
Organism: an organism or community that the file does not name
10 reactions and 16 genes.
The model file names no subsystems; reactions are grouped by the subsystem or pathway that their identifiers have in BiGG, VMH, KEGG or MetaCyc, so a group may be only a fragment of its pathway.

- Parapyruvate <-> 2 Pyruvate in the cytosol_0. 4 hydroxy 4 methyl 2 oxoglutarate pyruvate lyase pyruvate forming (EC 4.1.3.17), encoded by Pseudomonas_E_yamanorum_MAG_01__testmultiplegenomes.RAST.CDS.1932.
- 4-Carboxy-4-hydroxy-2-oxoadipate <-> Pyruvate + Oxaloacetate in the cytosol_0. 4 carboxy 4 hydroxy 2 oxoadipate oxaloacetate lyase pyruvate forming (EC 4.1.3.17), encoded by Pseudomonas_E_yamanorum_MAG_01__testmultiplegenomes.RAST.CDS.1932.
- NADH + O2 + H+ + Benzoate -> NAD + cis-1,2-dihydroxybenzoate in the cytosol_0. benzoate 1,2-dioxygenase (EC 1.14.12.10), encoded by (Pseudomonas_E_yamanorum_MAG_01__testmultiplegenomes.RAST.CDS.1753 or Pseudomonas_E_yamanorum_MAG_01__testmultiplegenomes.RAST.CDS.2734) or Pseudomonas_E_yamanorum_MAG_01__testmultiplegenomes.RAST.CDS.1752 or Pseudomonas_E_yamanorum_MAG_01__testmultiplegenomes.RAST.CDS.1754.
- NAD + cis-1,2-dihydroxybenzoate -> NADH + CO2 + Catechol in the cytosol_0. 1R 6S 1 6 dihydroxycyclohexa 2 4 diene 1 carboxylate NAD plus oxidoreductase decarboxylating (EC 1.3.1.25), encoded by Pseudomonas_E_yamanorum_MAG_01__testmultiplegenomes.RAST.CDS.1755.
- O2 + Protocatechuate -> 2 H+ + 3-Carboxy-cis,cis-muconate in the cytosol_0. Protocatechuate:oxygen 3,4-oxidoreductase (decyclizing) (EC 1.13.11.3), encoded by (Pseudomonas_E_yamanorum_MAG_01__testmultiplegenomes.RAST.CDS.1267 or Pseudomonas_E_yamanorum_MAG_01__testmultiplegenomes.RAST.CDS.2389) or Pseudomonas_E_yamanorum_MAG_01__testmultiplegenomes.RAST.CDS.1268.
- 4-Carboxymuconolactone <-> H+ + 3-Carboxy-cis,cis-muconate in the cytosol_0. 2-Carboxy-2,5-dihydro-5-oxofuran-2-acetate lyase (decyclizing) (EC 5.5.1.2), encoded by Pseudomonas_E_yamanorum_MAG_01__testmultiplegenomes.RAST.CDS.2387.
- H+ + 4-Carboxymuconolactone -> CO2 + 3-oxoadipate-enol-lactone in the cytosol_0. 4-Carboxymuconolactone carboxy-lyase (EC 4.1.1.44), encoded by Pseudomonas_E_yamanorum_MAG_01__testmultiplegenomes.RAST.CDS.2385 or Pseudomonas_E_yamanorum_MAG_01__testmultiplegenomes.RAST.CDS.226.
- H2O + 3-oxoadipate-enol-lactone -> H+ + 3-Oxoadipate in the cytosol_0. 4-Carboxymethylbut-3-en-4-olide enol-lactonohydrolase (EC 3.1.1.24), encoded by Pseudomonas_E_yamanorum_MAG_01__testmultiplegenomes.RAST.CDS.2386.
- 5 H+ + Succinyl-CoA + 3-Oxoadipate <-> Succinate + 3-Oxoadipyl-CoA in the cytosol_0. Succinyl-CoA:3-oxoadipate CoA-transferase (EC 2.8.3.6), encoded by Pseudomonas_E_yamanorum_MAG_01__testmultiplegenomes.RAST.CDS.1579 or Pseudomonas_E_yamanorum_MAG_01__testmultiplegenomes.RAST.CDS.1580 or Pseudomonas_E_yamanorum_MAG_01__testmultiplegenomes.RAST.CDS.158.
- NADPH + O2 + H+ + Benzoate -> NADP + cis-1,2-dihydroxybenzoate in the cytosol_0. rxn03898 (EC 1.14.12.10), encoded by (Pseudomonas_E_yamanorum_MAG_01__testmultiplegenomes.RAST.CDS.1753 or Pseudomonas_E_yamanorum_MAG_01__testmultiplegenomes.RAST.CDS.2734) or Pseudomonas_E_yamanorum_MAG_01__testmultiplegenomes.RAST.CDS.1752.

Genes: Pseudomonas_E_yamanorum_MAG_01__testmultiplegenomes.RAST.CDS.1755, Pseudomonas_E_yamanorum_MAG_01__testmultiplegenomes.RAST.CDS.1932, Pseudomonas_E_yamanorum_MAG_01__testmultiplegenomes.RAST.CDS.1579, Pseudomonas_E_yamanorum_MAG_01__testmultiplegenomes.RAST.CDS.1580, Pseudomonas_E_yamanorum_MAG_01__testmultiplegenomes.RAST.CDS.158, Pseudomonas_E_yamanorum_MAG_01__testmultiplegenomes.RAST.CDS.1753, Pseudomonas_E_yamanorum_MAG_01__testmultiplegenomes.RAST.CDS.2734, Pseudomonas_E_yamanorum_MAG_01__testmultiplegenomes.RAST.CDS.1752, Pseudomonas_E_yamanorum_MAG_01__testmultiplegenomes.RAST.CDS.1754, Pseudomonas_E_yamanorum_MAG_01__testmultiplegenomes.RAST.CDS.1267, Pseudomonas_E_yamanorum_MAG_01__testmultiplegenomes.RAST.CDS.2389, Pseudomonas_E_yamanorum_MAG_01__testmultiplegenomes.RAST.CDS.1268, Pseudomonas_E_yamanorum_MAG_01__testmultiplegenomes.RAST.CDS.2385, Pseudomonas_E_yamanorum_MAG_01__testmultiplegenomes.RAST.CDS.226, Pseudomonas_E_yamanorum_MAG_01__testmultiplegenomes.RAST.CDS.2387, Pseudomonas_E_yamanorum_MAG_01__testmultiplegenomes.RAST.CDS.2386